SRR9220375.asm1 (Gibbons-Lab/2021_microbiome_course_data): Phenylalanine, tyrosine and tryptophan biosynthesis
Organism: an organism or community that the file does not name
9 reactions and 12 genes.
The model file names no subsystems; reactions are grouped by the subsystem or pathway that their identifiers have in BiGG, VMH, KEGG or MetaCyc, so a group may be only a fragment of its pathway.

reaction | equation | compartment | EC | gene rule | PMID
ANS2: Anthranilate synthase 2 | Chorismate + Ammonium -> Anthranilate + H2O + H+ + Pyruvate | cytosol | 4.1.3.27 | k141_229_160 or k141_368_94 or (k141_229_160 and k141_368_94) or (k141_368_94 and k141_368_95) | -
AROAT: Prephenate transaminase | L-Glutamate + H+ + Prephenate <-> L-Arogenate + 2-Oxoglutarate | cytosol | - | k141_925_91 | -
AROH: L-Arogenate hydro-lyase | L-Arogenate -> CO2 + H2O + L-Phenylalanine | cytosol | 4.2.1.51, 4.2.1.91 | k141_623_1 or k141_695_339 | -
PHER: Phenylalanine racemase | L-Phenylalanine <-> D-phenylalanine + 2 H+ | cytosol | - | - | -
HPH4CL | 4-Hydroxyphenylacetate + H+ -> CO2 + 4-methylphenol | cytosol | - | k141_685_97 and k141_935_2 | -
QUIDH: Quinate dehydrogenase  pyrroloquinoline quinone | Pyrroloquinoline-quinone + Quinate <-> 3-Dehydroquinate + Reduced pyrroloquinoline-quinone | cytosol | 1.1.5.8, 1.1.99.25 | k141_1531_162 | -
QUIDHy: Quinate dehydrogenase  NADP | Nicotinamide adenine dinucleotide phosphate + Quinate <-> 3-Dehydroquinate + H+ + Nicotinamide adenine dinucleotide phosphate - reduced | cytosol | - | k141_1040_8 or k141_124_60 | -
QSDH | Pyrroloquinoline-quinone + Shikimate <-> 3-Dehydroshikimate + Reduced pyrroloquinoline-quinone | cytosol | - | k141_1531_162 | -
SKDH_1 | 3-Dehydroshikimate + H+ + Nicotinamide adenine dinucleotide - reduced -> Nicotinamide adenine dinucleotide + Shikimate | cytosol | - | k141_1206_154 | -

Genes: k141_229_160, k141_368_94, k141_368_95, k141_925_91, k141_623_1, k141_695_339, k141_685_97, k141_935_2, k141_1531_162, k141_1040_8, k141_124_60, k141_1206_154